Pathway: Exopolysaccharide biosynthesis - Listeria monocytogenes N53-1 (serotype 1/2a)
KEGG pathway lmob00543
Organism: Listeria monocytogenes N53-1 (serotype 1/2a) (Prokaryotes > Bacteria > Bacilli > Listeria)
Projected from a reference pathway through KEGG orthologs, so not all of it need apply to this organism.
Class: Metabolism > Glycan biosynthesis and metabolism

## Genes
- BN419_1166: Probable undecaprenyl-phosphate N-acetylglucosaminyl 1-phosphate transferase [K02851; EC 2.7.8.33, 2.7.8.35]
- BN419_2991: Probable undecaprenyl-phosphate N-acetylglucosaminyl 1-phosphate transferase [K02851; EC 2.7.8.33, 2.7.8.35]
- BN419_0271: Serine acetyltransferase [K00640; EC 2.3.1.30]
